Novobiocin biosynthesis - Cellulomonas sp. NTE-D12
KEGG pathway celn00401
Organism: Cellulomonas sp. NTE-D12 (Prokaryotes > Bacteria > Actinomycetota > Cellulomonas)
Genes are placed on KEGG's reference pathway by orthology. The organism may not use every step.
Only part of this genome's gene assignments is listed here.
Class: Metabolism > Biosynthesis of other secondary metabolites

Reactions
L-Tyrosine <=> 3-(4-Hydroxyphenyl)pyruvate. L-Tyrosine + 2-Oxoglutarate <=> 3-(4-Hydroxyphenyl)pyruvate + L-Glutamate (R00734, EC 2.6.1.1, 2.6.1.9). Catalysed by aspartate aminotransferase: CELD12_27460; histidinol-phosphate aminotransferase: pat (CELD12_00700), hisC (CELD12_20240).
